One subsystem of EMBL GEMs Anaerostipes hadrus BPB5, a genome-scale metabolic model of Anaerostipes hadrus BPB5: 9 reactions and 16 genes.
The model file names no subsystems; reactions are grouped by the subsystem or pathway that their identifiers have in BiGG, VMH, KEGG or MetaCyc, so a group may be only a fragment of its pathway.

1. 2-dehydro-3-deoxy-phosphogluconate aldolase, EC 4.1.2.55
   2-Dehydro-3-deoxy-D-gluconate 6-phosphate → Glyceraldehyde 3-phosphate + Pyruvate  (cytosol)
   Genes: WP_009264188.1

2. Transaldolase, EC 2.2.1.2
   Glyceraldehyde 3-phosphate + Sedoheptulose 7-phosphate ⇌ D-Erythrose 4-phosphate + D-Fructose 6-phosphate  (cytosol)
   Genes: WP_008393755.1 or WP_009203932.1

3. Sedoheptulose 1,7-bisphosphate D-glyceraldehyde-3-phosphate-lyase, EC 4.1.2.13
   Sedoheptulose 1,7-bisphosphate ⇌ Dihydroxyacetone phosphate + D-Erythrose 4-phosphate  (cytosol)
   Genes: RBI15_RS00765 [WP_008392344_1] or WP_009203227.1

4. Transketolase, EC 2.2.1.1
   D-Erythrose 4-phosphate + D-Xylulose 5-phosphate ⇌ D-Fructose 6-phosphate + Glyceraldehyde 3-phosphate  (cytosol)
   Genes: (RBI15_RS03150 [WP_008394260_1] and WP_009203205.1) or (RBI15_RS03150 [WP_008394260_1] and WP_077327742.1) or (WP_009203204.1 and WP_009203205.1)

5. Transketolase, EC 2.2.1.1
   Alpha-D-Ribose 5-phosphate + D-Xylulose 5-phosphate ⇌ Glyceraldehyde 3-phosphate + Sedoheptulose 7-phosphate  (cytosol)
   Genes: (RBI15_RS03150 [WP_008394260_1] and WP_009203205.1) or (RBI15_RS03150 [WP_008394260_1] and WP_077327742.1) or (WP_009203204.1 and WP_009203205.1)

6. Phosphofructokinase (s7p), EC 2.7.1.11
   ATP + Sedoheptulose 7-phosphate → ADP + H+ + Sedoheptulose 1,7-bisphosphate  (cytosol)
   Genes: pfkA [WP_009265852_1]

7. Glucose 6 phosphate isomerase, EC 5.3.1.9
   D-Glucose 6-phosphate ⇌ Beta D glucose 6 phosphate  (cytosol)
   Genes: WP_077326176.1

8. Ribose-5-phosphate isomerase, EC 5.3.1.6
   Alpha-D-Ribose 5-phosphate ⇌ D-Ribulose 5-phosphate  (cytosol)
   Genes: WP_055161088.1 or WP_077325957.1 or WP_077326678.1

9. Ribulose 5-phosphate 3-epimerase, EC 5.1.3.1
   D-Ribulose 5-phosphate ⇌ D-Xylulose 5-phosphate  (cytosol)
   Genes: rpe [WP_008393457_1] or WP_077325572.1

Subsystem: Pentose phosphate pathway